A KEGG organism pathway
Organism: Labrenzia sp. CP4 (Prokaryotes > Bacteria > Alphaproteobacteria > Labrenzia)
The steps and any description are KEGG's general ones. This genome's genes are matched to them by orthology.
Only part of this genome's gene assignments is listed here.

Reactions:
* 3,4-Dihydroxybenzoate => 3-Carboxy-cis,cis-muconate. 3,4-Dihydroxybenzoate + Oxygen <=> 3-Carboxy-cis,cis-muconate (R01631, EC 1.13.11.3). Catalysed by protocatechuate 3,4-dioxygenase, alpha subunit: ACP90_27135; protocatechuate 3,4-dioxygenase, beta subunit: ACP90_27130.
* Fluorene => Fluoren-9-ol. Fluorene + Oxygen + NADH + H+ <=> Fluoren-9-ol + NAD+ + H2O (R05422, EC 1.14.12.12, 1.14.12.-). Catalysed by naphthalene 1,2-dioxygenase ferredoxin reductase component: ACP90_27015.
* Fluorene => (+)-(3S,4R)-cis-3,4-Dihydroxy-3,4-dihydrofluorene. Fluorene + Oxygen + NADH + H+ <=> (+)-(3S,4R)-cis-3,4-Dihydroxy-3,4-dihydrofluorene + NAD+ (R05423, EC 1.14.12.12). Catalysed by naphthalene 1,2-dioxygenase ferredoxin reductase component: ACP90_27015.
* Anthracene => Anthracene-cis-1,2-dihydrodiol. Anthracene + Oxygen + NADH + H+ <=> Anthracene-cis-1,2-dihydrodiol + NAD+ (R07704, EC 1.14.12.12). Catalysed by naphthalene 1,2-dioxygenase ferredoxin reductase component: ACP90_27015.
* Benzo[a]pyrene => Benzo[a]pyrene-cis-9,10-dihydrodiol. Benzo[a]pyrene + Oxygen + NADH + H+ <=> Benzo[a]pyrene-cis-9,10-dihydrodiol + NAD+ (R09159, EC 1.14.12.12). Catalysed by naphthalene 1,2-dioxygenase ferredoxin reductase component: ACP90_27015.

Name of this pathway: Polycyclic aromatic hydrocarbon degradation - Labrenzia sp. CP4
KEGG pathway lap00624
Class: Metabolism > Xenobiotics biodegradation and metabolism
